halo_keggmodel_40 (Halo-GEM): Histidine metabolism
Organism: an organism that the file does not name
17 reactions and 16 genes.

reaction | equation | compartment | EC | gene rule | PMID
1-(5-phospho-D-ribosyl)-ATP:diphosphate phospho-alpha-D-ribosyl-transferase | Diphosphate + 1-(5-Phospho-D-ribosyl)-ATP <=> ATP + 5-Phospho-alpha-D-ribose 1-diphosphate | system | 2.4.2.17 | g0382 or g0426 | -
4-imidazolone-5-propanoate amidohydrolase | H2O + 4-Imidazolone-5-propanoate <=> N-Formimino-L-glutamate | system | 3.5.2.7 | g0494 | -
N-Formimino-L-glutamate formiminohydrolase | H2O + N-Formimino-L-glutamate <=> L-Glutamate + Formamide | system | 3.5.3.8 | g0495 | -
5-Amino-2-oxopentanoate:2-oxoglutarate aminotransferase | 2-Oxoglutarate + L-Histidinol phosphate <=> L-Glutamate + 3-(Imidazol-4-yl)-2-oxopropyl phosphate | system | 2.6.1.9 | g1277 or g2636 | -
Imidazole-glycerol-3-phosphate synthase | L-Glutamine + N-(5'-Phospho-D-1'-ribulosylformimino)-5-amino-1-(5''-phospho-D-ribosyl)-4-imidazolecarboxamide <=> L-Glutamate + D-erythro-1-(Imidazol-4-yl)glycerol 3-phosphate + 1-(5'-Phosphoribosyl)-5-amino-4-imidazolecarboxamide | system | 2.4.2.-, 4.1.3.- | g1268 or g1266 | -
D-erythro-1-(Imidazol-4-yl)glycerol 3-phosphate hydro-lyase | D-erythro-1-(Imidazol-4-yl)glycerol 3-phosphate <=> H2O + 3-(Imidazol-4-yl)-2-oxopropyl phosphate | system | 4.2.1.19 | g1265 | -
4,5-Dihydro-4-oxo-5-imidazolepropanoate hydro-lyase | 4-Imidazolone-5-propanoate <=> H2O + Urocanate | system | 4.2.1.49 | g0496 | -
L-histidine ammonia-lyase (urocanate-forming) | L-Histidine <=> Ammonia + Urocanate | system | 4.3.1.3 | g0497 | -
L-histidinol-phosphate phosphohydrolase | H2O + L-Histidinol phosphate <=> Orthophosphate + L-Histidinol | system | 3.1.3.15 | g1265 | -
L-Histidinol:NAD+ oxidoreductase | NAD+ + L-Histidinol <=> NADH + H+ + L-Histidinal | system | 1.1.1.23 | g0381 | -
L-histidinal:NAD+ oxidoreductase | H2O + NAD+ + L-Histidinal <=> NADH + H+ + L-Histidine | system | 1.1.1.23 | g0381 | -
Phosphoribosyl-ATP pyrophosphohydrolase | H2O + 1-(5-Phospho-D-ribosyl)-ATP <=> Diphosphate + Phosphoribosyl-AMP | system | 3.6.1.31 | g3860 | -
1-(5-phospho-D-ribosyl)-AMP 1,6-hydrolase | H2O + Phosphoribosyl-AMP <=> 5-(5-Phospho-D-ribosylaminoformimino)-1-(5-phosphoribosyl)-imidazole-4-carboxamide | system | 3.5.4.19 | g3860 | -
N-(5'-phospho-D-ribosylformimino)-5-amino-1- (5''-phospho-D-ribosyl)-4-imidazolecarboxamide ketol-isomerase; | 5-(5-Phospho-D-ribosylaminoformimino)-1-(5-phosphoribosyl)-imidazole-4-carboxamide <=> N-(5'-Phospho-D-1'-ribulosylformimino)-5-amino-1-(5''-phospho-D-ribosyl)-4-imidazolecarboxamide | system | 5.3.1.16 | g1267 | -
Imidazole acetaldehyde:NAD+ oxidoreductase | H2O + NAD+ + Imidazole-4-acetaldehyde => NADH + H+ + Imidazole-4-acetate | system | 1.2.1.3 | g1006 | -
3-Methylimidazole acetaldehyde:NAD+ oxidoreductase | H2O + NAD+ + Methylimidazole acetaldehyde => NADH + H+ + Methylimidazoleacetic acid | system | 1.2.1.5 | g1006 | -
hercynine,gamma-L-glutamyl-L-cysteine:oxygen oxidoreductase [gamma-L-glutamyl-S-(hercyn-2-yl)-L-cysteine S-oxide-forming] | Oxygen + gamma-L-Glutamyl-L-cysteine + Hercynine => H2O + gamma-L-Glutamyl-S-(hercyn-2-yl)-L-cysteine S-oxide | system | 1.14.99.50 | g1617 | -

Genes: g0382, g0426, g0381, g0497, g0495, g0494, g0496, g1265, g1277, g2636, g3860, g1006, g1268, g1266, g1267, g1617